Path2Models BMID000000140882: Ascorbate and aldarate metabolism
Organism: Streptococcus pyogenes serotype M1 (strain ATCC BAA-947 / MGAS5005)
6 reactions and 18 genes.
The model assigns no subsystems; reactions are grouped by the KEGG pathway of their KEGG reaction, so a group may be only a fragment of its pathway. Arrows are two-way because the pipeline did not curate directions.

reaction | equation | compartment | EC | gene rule | PMID
MNXR4588_i: L-ribulose-5-phosphate 4-epimerase | D-xylulose 5-phosphate(2-) ⇌ L-ribulose 5-phosphate(2-) | intracellular | 5.1.3.4 | M5005_Spy_0153 or MetaCyc_GHFC_203_MONOMER | -
MNXR5347_i: L-ribulose-5-phosphate 3-epimerase | L-xylulose 5-phosphate(2-) ⇌ L-ribulose 5-phosphate(2-) | intracellular | 5.-.-.-, 5.1.3.1, 5.1.3.22 | M5005_Spy_0152 or MetaCyc_GHFC_202_MONOMER | -
MNXR24865_i: UDP-glucose:NAD+ 6-oxidoreductase | H2O + UDP-D-glucose(2-) + 2 NAD(+) ⇌ 3 H(+) + 2 NADH(2-) + UDP-alpha-D-glucuronate(3-) | intracellular | 1.1.1.22 | M5005_Spy_0449 or M5005_Spy_1852 or MetaCyc_GHFC_504_MONOMER or MetaCyc_GHFC_1933_MONOMER | -
MNXR60472_i: R07671 | ascorbate + Protein N(pi)-phospho-L-histidine ⇌ Protein histidine + L-ascorbate-6-phosphate | intracellular | 2.7.1.69 | M5005_Spy_0148 or M5005_Spy_0149 or M5005_Spy_0150 or M5005_Spy_1662 or M5005_Spy_1663 or M5005_Spy_1664 | -
MNXR30752_i: R07677 | H2O + L-ascorbate-6-phosphate ⇌ H(+) + 3-dehydro-L-gulonate 6-phosphate | intracellular | 3.1.1.- | M5005_Spy_0156 or MetaCyc_GHFC_206_MONOMER | -
MNXR3177_i: 3-dehydro-L-gulonate-6-phosphate carboxy-lyase | H(+) + 3-dehydro-L-gulonate 6-phosphate ⇌ L-xylulose 5-phosphate(2-) + CO(2) | intracellular | 4.1.1.85 | M5005_Spy_0151 or MetaCyc_GHFC_201_MONOMER | -